Achromobacter xylosoxidans GCA_001813885.1 (cristalzucsd/Achromobacter_xylosoxidans): Glutamate metabolism
Organism: Achromobacter xylosoxidans
6 reactions and 12 genes.
The model file names no subsystems; reactions are grouped by the subsystem or pathway that their identifiers have in BiGG, VMH, KEGG or MetaCyc, so a group may be only a fragment of its pathway.

reaction | equation | compartment | EC | gene rule | PMID
Glutaminase | H2O + L-Glutamine => Ammonium + L-Glutamate | periplasm | 6.3.5.2, 4.3.3.6, 6.3.5.5, 1.4.7.1, 6.3.5.4, 3.5.1.2, 6.3.4.2, 1.4.1.13, 3.5.1.38 | (G_OFQ40794__46__1 [OFQ40794.1] and G_OFQ40795__46__1 [OFQ40795.1]) or G_OFQ51504__46__1 [OFQ51504.1] or G_OFQ48518__46__1 [OFQ48518.1] or G_OFQ48066__46__1 [OFQ48066.1] or G_OFQ43462__46__1 [OFQ43462.1] or G_OFQ43461__46__1 [OFQ43461.1] or G_OFQ42804__46__1 [OFQ42804.1] | -
Glutaminase | L-Glutamine + H2O => Ammonium + L-Glutamate | cytoplasm | 6.3.5.2, 4.3.3.6, 6.3.5.5, 1.4.7.1, 6.3.5.4, 3.5.1.2, 6.3.4.2, 1.4.1.13, 3.5.1.38 | (G_OFQ40794__46__1 [OFQ40794.1] and G_OFQ40795__46__1 [OFQ40795.1]) or G_OFQ51504__46__1 [OFQ51504.1] or G_OFQ48518__46__1 [OFQ48518.1] or G_OFQ48066__46__1 [OFQ48066.1] or G_OFQ43462__46__1 [OFQ43462.1] or G_OFQ43461__46__1 [OFQ43461.1] or G_OFQ42804__46__1 [OFQ42804.1] | -
Glutamate Decarboxylase | H+ + L-Glutamate => 4-Aminobutanoate + CO2 | cytoplasm | 4.1.1.15 | G_OFQ49106__46__1 [OFQ49106.1] | -
Glutamate dehydrogenase (NADP) | Nicotinamide adenine dinucleotide phosphate + L-Glutamate + H2O <=> 2-Oxoglutarate + H+ + Ammonium + Nicotinamide adenine dinucleotide phosphate - reduced | cytoplasm | 1.4.1.13, 1.4.1.3, 1.4.1.4 | G_OFQ50670__46__1 [OFQ50670.1] or G_OFQ45917__46__1 [OFQ45917.1] or (G_OFQ40794__46__1 [OFQ40794.1] and G_OFQ40795__46__1 [OFQ40795.1]) | -
Glutamate synthase (NADPH) | 2-Oxoglutarate + H+ + L-Glutamine + Nicotinamide adenine dinucleotide phosphate - reduced => Nicotinamide adenine dinucleotide phosphate + 2 L-Glutamate | cytoplasm | 1.4.1.13 | G_OFQ40794__46__1 [OFQ40794.1] and G_OFQ40795__46__1 [OFQ40795.1] | -
Glutamine synthetase | Ammonium + ATP + L-Glutamate => H+ + ADP + Phosphate + L-Glutamine | cytoplasm | 6.3.1.2 | G_OFQ46302__46__1 [OFQ46302.1] | -